Cardiolipin Biosynthesis CL(18:1(9Z)/18:4(6Z,9Z,12Z,15Z)/18:2(9Z,12Z)/18:0) (SMP0292459)

Organism: Mus musculus
Category: Metabolite Pathway / Metabolic

Summary
Cardiolipin (CL) is an important component of the inner mitochondrial membrane where it constitutes about 20% of the total lipid composition. It is essential for the optimal function of numerous enzymes that are involved in mitochondrial energy metabolism (Wikipedia). Cardiolipin biosynthesis occurs mainly in the mitochondria, but there also exists an alternative synthesis route for CDP-diacylglycerol that takes place in the endoplasmic reticulum. This second route may supplement this pathway. All membrane-localized enzymes are coloured dark green in the image. First, dihydroxyacetone phosphate (or glycerone phosphate) from glycolysis is used by the cytosolic enzyme glycerol-3-phosphate dehydrogenase [NAD(+)] to synthesize sn-glycerol 3-phosphate. Second, the mitochondrial outer membrane enzyme glycerol-3-phosphate acyltransferase esterifies an acyl-group to the sn-1 position of sn-glycerol 3-phosphate to form 1-acyl-sn-glycerol 3-phosphate (lysophosphatidic acid or LPA). Third, the enzyme 1-acyl-sn-glycerol-3-phosphate acyltransferase converts LPA into phosphatidic acid (PA or 1,2-diacyl-sn-glycerol 3-phosphate) by esterifying an acyl-group to the sn-2 position of the glycerol backbone. PA is then transferred to the inner mitochondrial membrane to continue cardiolipin synthesis. Fourth, magnesium-dependent phosphatidate cytidylyltransferase catalyzes the conversion of PA into CDP-diacylglycerol. Fifth, CDP-diacylglycerol--glycerol-3-phosphate 3-phosphatidyltransferase synthesizes phosphatidylglycerophosphate (PGP). Sixth, phosphatidylglycerophosphatase and protein-tyrosine phosphatase dephosphorylates PGP to form phosphatidylglycerol (PG). Last, cardiolipin synthase catalyzes the synthesis of cardiolipin by transferring a phosphatidyl group from a second CDP-diacylglycerol to PG. It requires a divalent metal cation cofactor.

Proteins
Glycerol-3-phosphate dehydrogenase [NAD(+)], cytoplasmic (Gpd1, P13707); Glycerol-3-phosphate dehydrogenase [NAD(+)], cytoplasmic (Gpd1, Q5DTS5); 1-Acyl-sn-glycerol-3-phosphate acyltransferase epsilon (Agpat5, Q9D1E8); 1-acyl-sn-glycerol-3-phosphate acyltransferase epsilon (Agpat5, Q8CGN6); Phosphatidate cytidylyltransferase 2 (Cds2, Q99L43); Phosphatidate cytidylyltransferase 2 (Cds2, Q6NSU1); CDP-diacylglycerol--glycerol-3-phosphate 3-phosphatidyltransferase, mitochondrial (Pgs1, Q8BHF7); CDP-diacylglycerol--glycerol-3-phosphate 3-phosphatidyltransferase, mitochondrial (Pgs1, Q8R4R7); Phosphatidylglycerophosphatase and protein-tyrosine phosphatase 1 (Ptpmt1, Q66GT5); Phosphatidylglycerophosphatase and protein-tyrosine phosphatase 1 (Ptpmt1, Q9D622); Glycerol-3-phosphate acyltransferase; Cardiolipin synthase

Genes in the diagram
Gpam, Crls1

Metabolites
CDP-DG(18:2(9Z,12Z)/18:0); Coenzyme A; Cytidine monophosphate; Cytidine triphosphate; Dihydroxyacetone phosphate; Glycerol 3-phosphate; Hydrogen Ion; LysoPA(18:1(9Z)/0:0); NAD; NADH; Oleoyl-CoA; PA(18:1(9Z)/18:4(6Z,9Z,12Z,15Z)); PG(16:0/16:0); Phosphate; Pyrophosphate; Stearidonoyl-CoA; Water

Reactions among these elements
1. Dihydroxyacetone phosphate + NADH => Glycerol 3-phosphate + NAD; enzyme: Glycerol-3-phosphate dehydrogenase [NAD(+)], cytoplasmic (Gpd1)
2. Oleoyl-CoA + Glycerol 3-phosphate => Coenzyme A + LysoPA(18:1(9Z)/0:0); enzyme: Glycerol-3-phosphate acyltransferase (Gpam), glycerol-3-phosphate acyltransferase
3. LysoPA(18:1(9Z)/0:0) + Stearidonoyl-CoA => Coenzyme A + PA(18:1(9Z)/18:4(6Z,9Z,12Z,15Z)); enzyme: 1-Acyl-sn-glycerol-3-phosphate acyltransferase epsilon

References
PMID 3027100, PMID 3755721, PMID 3015943, PMID 1721057, PMID 16682971, PMID 16141072